Glycine, serine and threonine metabolism in Lacticaseibacillus rhamnosus
Subsystem of Lactobacillus rhamnosus strain Lr071 (Tjmoutinho/Lactobacillus), a genome-scale metabolic model of Lacticaseibacillus rhamnosus. It holds 20 reactions and 25 genes.
The model file names no subsystems; reactions are grouped by the subsystem or pathway that their identifiers have in BiGG, VMH, KEGG or MetaCyc, so a group may be only a fragment of its pathway.

1. ATP:L-aspartate 4-phosphotransferase (rxn00337_c), EC 2.7.2.4
   ATP + L-Aspartate <=> ADP + 4-Phospho-L-aspartate  (cytosol)
   Genes: 47715__SBML_DOT]SBML_DOT__peg_._2830 or 47715__SBML_DOT]SBML_DOT__peg_._501

2. L-Aspartate-4-semialdehyde:NADP+ oxidoreductase (phosphorylating) (rxn01643_c), EC 1.2.1.11
   NADPH + H+ + 4-Phospho-L-aspartate => NADP + Phosphate + L-Aspartate4-semialdehyde  (cytosol)
   Genes: 47715__SBML_DOT]SBML_DOT__peg_._499 or 47715__SBML_DOT]SBML_DOT__peg_._499

3. L-Homoserine:NAD+ oxidoreductase (rxn01301_c), EC 1.1.1.3
   NAD + L-Homoserine <=> NADH + H+ + L-Aspartate4-semialdehyde  (cytosol)
   Genes: 47715__SBML_DOT]SBML_DOT__peg_._2831 or 47715__SBML_DOT]SBML_DOT__peg_._2831

4. L-Homoserine:NADP+ oxidoreductase (rxn01302_c), EC 1.1.1.3
   NADP + L-Homoserine <=> NADPH + H+ + L-Aspartate4-semialdehyde  (cytosol)
   Genes: 47715__SBML_DOT]SBML_DOT__peg_._2831 or 47715__SBML_DOT]SBML_DOT__peg_._2831

5. ATP:(R)-glycerate 3-phosphotransferase (rxn01102_c), EC 2.7.1.31
   ATP + Glycerate <=> ADP + H+ + 3-Phosphoglycerate  (cytosol)
   Genes: 47715__SBML_DOT]SBML_DOT__peg_._2311 or 47715__SBML_DOT]SBML_DOT__peg_._2533

6. 3-Phospho-D-glycerate:NAD+ 2-oxidoreductase (rxn01101_c), EC 1.1.1.95
   NAD + 3-Phosphoglycerate <=> NADH + H+ + 3-Phosphonooxypyruvate  (cytosol)
   Genes: 47715__SBML_DOT]SBML_DOT__peg_._1890 or 47715__SBML_DOT]SBML_DOT__peg_._2560

7. D-Glycerate:NADP+ 2-oxidoreductase (rxn01013_c), EC 1.1.1.79, 1.1.1.81
   NADP + Glycerate <=> NADPH + H+ + Hydroxypyruvate  (cytosol)
   Genes: 47715__SBML_DOT]SBML_DOT__peg_._2257 or 47715__SBML_DOT]SBML_DOT__peg_._2257

8. D-Glycerate:NAD+ 2-oxidoreductase (rxn01011_c), EC 1.1.1.26, 1.1.1.29, 1.1.1.81
   NAD + Glycerate <=> NADH + H+ + Hydroxypyruvate  (cytosol)
   Genes: 47715__SBML_DOT]SBML_DOT__peg_._2257 or 47715__SBML_DOT]SBML_DOT__peg_._2257 or 47715__SBML_DOT]SBML_DOT__peg_._2257

9. ATP:L-homoserine O-phosphotransferase (rxn01300_c), EC 2.7.1.39
   ATP + L-Homoserine <=> ADP + H+ + O-Phospho-L-homoserine  (cytosol)
   Genes: 47715__SBML_DOT]SBML_DOT__peg_._1811

10. O-phospho-L-homoserine phosphate-lyase (adding water;L-threonine-forming) (rxn01069_c), EC 4.2.3.1, 4.2.99.2
   H2O + O-Phospho-L-homoserine => Phosphate + L-Threonine  (cytosol)
   Genes: 47715__SBML_DOT]SBML_DOT__peg_._1810

11. rxn12191 (rxn12191_c), EC 1.1.1.-, 1.1.1.1
   NADP + Choline <=> NADPH + H+ + Betaine aldehyde  (cytosol)
   Genes: 47715__SBML_DOT]SBML_DOT__peg_._1255 or 47715__SBML_DOT]SBML_DOT__peg_._2628

12. choline dehydrogenase (rxn10770_c), EC 1.1.1.1
   NAD + Choline <=> NADH + H+ + Betaine aldehyde  (cytosol)
   Genes: 47715__SBML_DOT]SBML_DOT__peg_._1255 or 47715__SBML_DOT]SBML_DOT__peg_._2628

13. L-cystathionine cysteine-lyase (deaminating; 2-oxobutanoate-forming) (rxn00742_c), EC 4.4.1.1
   H2O + Cystathionine => NH3 + L-Cysteine + 2-Oxobutyrate  (cytosol)
   Genes: 47715__SBML_DOT]SBML_DOT__peg_._3349

14. S-Adenosyl-L-methionine:glycine N-methyltransferase (rxn00270_c), EC 2.1.1.156, 2.1.1.162, 2.1.1.20
   S-Adenosyl-homocysteine + H+ + Sarcosine => S-Adenosyl-L-methionine + Glycine  (cytosol)

15. 5,10-Methylenetetrahydrofolate:glycine hydroxymethyltransferase (rxn00692_c), EC 2.1.2.1
   H2O + Glycine + 5-10-Methylenetetrahydrofolate <=> L-Serine + Tetrahydrofolate  (cytosol)
   Genes: 47715__SBML_DOT]SBML_DOT__peg_._1787

16. L-serine ammonia-lyase (rxn00165_c), EC 4.2.1.13, 4.3.1.17, 4.3.1.19
   L-Serine => NH3 + Pyruvate  (cytosol)
   Genes: 47715__SBML_DOT]SBML_DOT__peg_._1640 and 47715__SBML_DOT]SBML_DOT__peg_._1641

17. L-serine hydro-lyase [adding 1-C-(indol-3-yl)glycerol 3-phosphate; L-tryptophan and glyceraldehyde-3-phosphate-forming] (rxn01964_c), EC 4.2.1.20
   L-Serine + Indoleglycerol phosphate => H2O + L-Tryptophan + Glyceraldehyde3-phosphate  (cytosol)
   Genes: 47715__SBML_DOT]SBML_DOT__peg_._1432 and 47715__SBML_DOT]SBML_DOT__peg_._1433

18. S-aminomethyldihydrolipoylprotein:(6S)-tetrahydrofolate aminomethyltransferase (ammonia-forming) (rxn06600_c), EC 2.1.2.10
   Tetrahydrofolate + S-Aminomethyldihydrolipoylprotein => NH3 + 5-10-Methylenetetrahydrofolate + Dihydrolipolprotein  (cytosol)
   Genes: 47715__SBML_DOT]SBML_DOT__peg_._1121 or 47715__SBML_DOT]SBML_DOT__peg_._2846

19. dihydrolipoylprotein:NAD+ oxidoreductase (rxn06493_c), EC 1.8.1.4
   NAD + Dihydrolipolprotein <=> NADH + H+ + Lipoylprotein  (cytosol)
   Genes: 47715__SBML_DOT]SBML_DOT__peg_._1121 or 47715__SBML_DOT]SBML_DOT__peg_._1121

20. L-Arginine:glycine amidinotransferase (rxn00404_c), EC 2.1.4.1
   Glycine + L-Arginine <=> Ornithine + Glycocyamine  (cytosol)
   Genes: 47715__SBML_DOT]SBML_DOT__peg_._259 or 47715__SBML_DOT]SBML_DOT__peg_._2788 or 47715__SBML_DOT]SBML_DOT__peg_._2909 or 47715__SBML_DOT]SBML_DOT__peg_._610

Genes: 47715__SBML_DOT]SBML_DOT__peg_._1640, 47715__SBML_DOT]SBML_DOT__peg_._1641, 47715__SBML_DOT]SBML_DOT__peg_._1121, 47715__SBML_DOT]SBML_DOT__peg_._2830, 47715__SBML_DOT]SBML_DOT__peg_._501, 47715__SBML_DOT]SBML_DOT__peg_._2311, 47715__SBML_DOT]SBML_DOT__peg_._2533, 47715__SBML_DOT]SBML_DOT__peg_._1787, 47715__SBML_DOT]SBML_DOT__peg_._2831, 47715__SBML_DOT]SBML_DOT__peg_._499, 47715__SBML_DOT]SBML_DOT__peg_._2257, 47715__SBML_DOT]SBML_DOT__peg_._1811, 47715__SBML_DOT]SBML_DOT__peg_._259, 47715__SBML_DOT]SBML_DOT__peg_._2788, 47715__SBML_DOT]SBML_DOT__peg_._2909, 47715__SBML_DOT]SBML_DOT__peg_._610, 47715__SBML_DOT]SBML_DOT__peg_._1255, 47715__SBML_DOT]SBML_DOT__peg_._2628, 47715__SBML_DOT]SBML_DOT__peg_._1810, 47715__SBML_DOT]SBML_DOT__peg_._1890, 47715__SBML_DOT]SBML_DOT__peg_._2560, 47715__SBML_DOT]SBML_DOT__peg_._2846, 47715__SBML_DOT]SBML_DOT__peg_._3349, 47715__SBML_DOT]SBML_DOT__peg_._1432, 47715__SBML_DOT]SBML_DOT__peg_._1433